Cardiolipin Biosynthesis CL(18:0/20:5(5Z,8Z,11Z,14Z,17Z)/20:4(5Z,8Z,11Z,14Z)/18:1(9Z)) (SMP0337420)

Organism: Mus musculus
Category: Metabolite Pathway / Metabolic

Summary:
Cardiolipin (CL) is an important component of the inner mitochondrial membrane where it constitutes about 20% of the total lipid composition. It is essential for the optimal function of numerous enzymes that are involved in mitochondrial energy metabolism (Wikipedia). Cardiolipin biosynthesis occurs mainly in the mitochondria, but there also exists an alternative synthesis route for CDP-diacylglycerol that takes place in the endoplasmic reticulum. This second route may supplement this pathway. All membrane-localized enzymes are coloured dark green in the image. First, dihydroxyacetone phosphate (or glycerone phosphate) from glycolysis is used by the cytosolic enzyme glycerol-3-phosphate dehydrogenase [NAD(+)] to synthesize sn-glycerol 3-phosphate. Second, the mitochondrial outer membrane enzyme glycerol-3-phosphate acyltransferase esterifies an acyl-group to the sn-1 position of sn-glycerol 3-phosphate to form 1-acyl-sn-glycerol 3-phosphate (lysophosphatidic acid or LPA). Third, the enzyme 1-acyl-sn-glycerol-3-phosphate acyltransferase converts LPA into phosphatidic acid (PA or 1,2-diacyl-sn-glycerol 3-phosphate) by esterifying an acyl-group to the sn-2 position of the glycerol backbone. PA is then transferred to the inner mitochondrial membrane to continue cardiolipin synthesis. Fourth, magnesium-dependent phosphatidate cytidylyltransferase catalyzes the conversion of PA into CDP-diacylglycerol. Fifth, CDP-diacylglycerol--glycerol-3-phosphate 3-phosphatidyltransferase synthesizes phosphatidylglycerophosphate (PGP). Sixth, phosphatidylglycerophosphatase and protein-tyrosine phosphatase dephosphorylates PGP to form phosphatidylglycerol (PG). Last, cardiolipin synthase catalyzes the synthesis of cardiolipin by transferring a phosphatidyl group from a second CDP-diacylglycerol to PG. It requires a divalent metal cation cofactor.

References:
PMID 3027100, PMID 3755721, PMID 3015943, PMID 1721057, PMID 16682971, PMID 16141072